Nucleotide Salvage Pathway in an organism or community that the file does not name
Subsystem of CP050291 (sDiegoMart/coralme), a genome-scale metabolic model of an organism or community that the file does not name. It holds 69 reactions and 42 genes.
The model file names no subsystems; reactions are grouped by the subsystem or pathway that their identifiers have in BiGG, VMH, KEGG or MetaCyc, so a group may be only a fragment of its pathway.

1. AMP nucleosidase, EC 3.2.2.4
   H2O + AMP → Adenine + Alpha-D-Ribose 5-phosphate  (cytosol)
   Genes: G_PA14_12490

2. Adenine phosphoribosyltransferase, EC 2.4.2.7, 2.4.2.8
   Adenine + 5-Phospho-alpha-D-ribose 1-diphosphate → AMP + Diphosphate  (cytosol)
   Genes: G_PA14_44500

3. Purine-nucleoside phosphorylase (Adenosine), EC 2.4.2.1
   Phosphate + Adenosine ⇌ Adenine + Alpha-D-Ribose 1-phosphate  (cytosol)
   Genes: G_PA14_44140

4. Pyrimidine-nucleoside phosphorylase (uracil), EC 2.4.2.2, 2.4.2.3
   Phosphate + Uridine ⇌ Uracil + Alpha-D-Ribose 1-phosphate  (cytosol)
   Genes: G_PA14_44140

5. Deoxyuridine phosphorylase, EC 2.4.2.4, 2.4.2.2, 2.4.2.3, 2.4.2.1
   Phosphate + Deoxyuridine ⇌ 2-Deoxy-D-ribose 1-phosphate + Uracil  (cytosol)
   Genes: G_PA14_44140

6. Uracil phosphoribosyltransferase, EC 2.4.2.9
   5-Phospho-alpha-D-ribose 1-diphosphate + Uracil → Diphosphate + UMP  (cytosol)
   Genes: G_PA14_61470 or G_PA14_05270

7. 5'-nucleotidase (UMP), EC 3.1.3.5
   H2O + UMP → Phosphate + Uridine  (cytosol)
   Genes: G_PA14_17450

8. UMP kinase, EC 2.7.4.14, 2.7.4.22, 2.7.4.4
   ATP + UMP ⇌ ADP + UDP  (cytosol)
   Genes: G_PA14_17080

9. Ap4A hydrolase, EC 3.6.1.41
   H2O + P1,P4-Bis(5'-adenosyl) tetraphosphate → 2 ADP + 2 H+  (cytosol)
   Genes: G_PA14_07700

10. ATP amine hydrolysis (spontaneous), EC 3.5.4.18, 3.5.4.17
   ATP + H2O + H+ → Ammonium + ITP  (cytosol)
   Genes: G_PA_s0001

11. Nucleoside triphosphate pyrophosphorylase (itp), EC 3.6.1.-, 3.6.1.8, 3.6.1.9, 3.6.1.66
   H2O + ITP → H+ + Diphosphate + IMP  (cytosol)
   Genes: G_PA14_05050

12. 5'-nucleotidase (IMP), EC 3.1.3.5, 3.1.3.99
   H2O + IMP → Phosphate + Inosine  (cytosol)
   Genes: G_PA14_17450

13. Inosine hydrolase, EC 3.2.2.1, 3.2.2.2, 3.2.2.8
   H2O + Inosine → Hypoxanthine + D-Ribose  (cytosol)
   Genes: G_PA14_01760

14. Hypoxanthine dehydrogenase, EC 1.17.1.4
   H2O + NAD+ + Hypoxanthine → H+ + NADH + Xanthine  (cytosol)
   Genes: G_PA14_44740 and G_PA14_44710 and G_PA14_44760

15. Xanthine dehydrogenase, EC 1.17.1.4
   H2O + NAD+ + Xanthine → H+ + NADH + Urate  (cytosol)
   Genes: G_PA14_44740 and G_PA14_44710 and G_PA14_44760

16. Xanthine phosphoribosyltransferase, EC 2.4.2.22, 2.4.2.8
   5-Phospho-alpha-D-ribose 1-diphosphate + Xanthine → Diphosphate + Xanthosine 5'-phosphate  (cytosol)
   Genes: G_PA14_61460 or G_PA14_69940

17. 5'-nucleotidase (XMP), EC 3.1.3.5
   H2O + Xanthosine 5'-phosphate → Phosphate + Xanthosine  (cytosol)
   Genes: G_PA14_17450

18. Xanthosine hydrolase, EC 3.2.2.1
   H2O + Xanthosine → D-Ribose + Xanthine  (cytosol)
   Genes: G_PA14_01760

19. Hypoxanthine phosphoribosyltransferase (Hypoxanthine), EC 2.4.2.8
   5-Phospho-alpha-D-ribose 1-diphosphate + Hypoxanthine → Diphosphate + IMP  (cytosol)
   Genes: G_PA14_61460

20. Carbamate deaminase, EC 4.2.1.104, 3.5.1.110
   2 H+ + Carbamate → Ammonium + CO2  (cytosol)
   Genes: G_PA_s0001

21. Cytosine deaminase, EC 3.5.4.1
   H2O + H+ + Cytosine → Ammonium + Uracil  (cytosol)
   Genes: G_PA14_05690

22. Cytidylate kinase (CMP), EC 2.7.4.14, 2.7.4.25
   ATP + CMP ⇌ ADP + CDP  (cytosol)
   Genes: G_PA14_23320

23. Nucleoside-diphosphate kinase (ATP:CDP), EC 2.7.4.6
   ATP + CDP ⇌ ADP + CTP  (cytosol)
   Genes: G_PA14_14820

24. Nucleoside triphosphate pyrophosphorylase (ctp), EC 3.6.1.65, 3.6.1.8, 3.6.1.9
   H2O + CTP → H+ + Diphosphate + CMP  (cytosol)
   Genes: G_PA14_52160

25. Ribonucleoside-diphosphate reductase (CDP), EC 1.17.4.1
   Reduced thioredoxin + CDP → H2O + Oxidized thioredoxin + DCDP  (cytosol)
   Genes: G_PA14_49470 and G_PA14_49460 and G_PA14_69200

26. Cytidylate kinase (dCMP), EC 2.7.4.13, 2.7.4.14, 2.7.4.25
   ATP + DCMP ⇌ ADP + DCDP  (cytosol)
   Genes: G_PA14_23320

27. Nucleoside-diphosphate kinase (ATP:dCDP), EC 2.7.4.6
   ATP + DCDP ⇌ ADP + DCTP  (cytosol)
   Genes: G_PA14_14820

28. DCTP deaminase, EC 3.5.4.13, 3.6.1.23
   H2O + H+ + DCTP → Ammonium + DUTP  (cytosol)
   Genes: G_PA14_19090

29. DUTP diphosphatase, EC 3.6.1.-, 3.6.1.23, 3.6.1.9
   H2O + DUTP → H+ + Diphosphate + DUMP  (cytosol)
   Genes: G_PA14_70260

30. 5'-nucleotidase (dUMP), EC 3.1.3.5, 3.1.3.89
   H2O + DUMP → Phosphate + Deoxyuridine  (cytosol)
   Genes: G_PA14_17450

31. Thymidylate synthase, EC 2.1.1.45
   DUMP + 5,10-Methylenetetrahydrofolate → 7,8-Dihydrofolate + DTMP  (cytosol)
   Genes: G_PA14_04480

32. DTMP kinase, EC 2.7.4.12, 2.7.4.13, 2.7.4.9
   ATP + DTMP ⇌ ADP + DTDP  (cytosol)
   Genes: G_PA14_25740

33. Nucleoside-diphosphate kinase (ATP:dTDP), EC 2.7.4.6
   ATP + DTDP ⇌ ADP + DTTP  (cytosol)
   Genes: G_PA14_14820

34. 5'-nucleotidase (dTMP), EC 3.1.3.35, 3.1.3.5, 3.1.3.89
   H2O + DTMP → Phosphate + Thymidine  (cytosol)
   Genes: G_PA14_17450

35. Nucleoside-diphosphate kinase (ATP:dUDP), EC 2.7.4.6
   ATP + DUDP ⇌ ADP + DUTP  (cytosol)
   Genes: G_PA14_14820

36. Deoxyadenylate kinase, EC 2.7.4.11, 2.7.4.13, 2.7.4.3
   ATP + DAMP ⇌ ADP + DADP  (cytosol)
   Genes: G_PA14_16700

37. Nucleoside-diphosphate kinase (ATP:dADP), EC 2.7.4.6
   ATP + DADP ⇌ ADP + DATP  (cytosol)
   Genes: G_PA14_14820

38. Diguanylate cyclase, EC 2.7.7.65
   2 GTP → 2 Diphosphate + Cyclic diguanosine monophosphate  (cytosol)
   Genes: G_PA14_16500 or G_PA14_42220 or G_PA14_49890

39. GTP amine hydrolysis (spontaneous)
   H2O + H+ + GTP → Ammonium + XTP  (cytosol)
   Genes: G_PA_s0001

40. Nucleoside triphosphate pyrophosphorylase (xtp), EC 3.6.1.-, 3.6.1.66
   H2O + XTP → H+ + Diphosphate + Xanthosine 5'-phosphate  (cytosol)
   Genes: G_PA14_05050

41. Guanylate cyclase, EC 4.6.1.1, 4.6.1.2, 2.7.7.65
   GTP → Diphosphate + 3',5'-Cyclic GMP  (cytosol)
   Genes: G_PA14_42220 or G_PA14_16500 or G_PA14_49890

42. 3',5'-cyclic-nucleotide phosphodiesterase, EC 3.1.4.35, 3.1.4.17
   H2O + 3',5'-Cyclic GMP → H+ + GMP  (cytosol)
   Genes: G_PA14_53140 or G_PA14_56790

43. Guanylate kinase (GMP:ATP), EC 2.7.4.8
   ATP + GMP ⇌ ADP + GDP  (cytosol)
   Genes: G_PA14_70440

44. 5'-nucleotidase (GMP), EC 3.1.3.5
   H2O + GMP → Phosphate + Guanosine  (cytosol)
   Genes: G_PA14_17450

45. Guanine deaminase, EC 3.5.4.3
   H2O + H+ + Guanine → Ammonium + Xanthine  (cytosol)
   Genes: G_PA14_44770

46. Guanine phosphoribosyltransferase, EC 2.4.2.22, 2.4.2.7, 2.4.2.8
   5-Phospho-alpha-D-ribose 1-diphosphate + Guanine → Diphosphate + GMP  (cytosol)
   Genes: G_PA14_61460

47. Linear diguanylate phosphodiesterase
   H2O + 5-Phosphoguanylyl(3->5)guanosine → H+ + 2 GMP  (cytosol)
   Genes: G_PA14_60870

48. Nucleoside-diphosphate kinase (ATP:GDP), EC 2.7.4.6
   ATP + GDP ⇌ ADP + GTP  (cytosol)
   Genes: G_PA14_14820

49. Nucleoside-diphosphate kinase (ATP:UDP), EC 2.7.4.6
   ATP + UDP ⇌ ADP + UTP  (cytosol)
   Genes: G_PA14_14820

50. Nucleoside triphosphate pyrophosphorylase (utp), EC 3.6.1.8, 3.6.1.9
   H2O + UTP → H+ + Diphosphate + UMP  (cytosol)
   Genes: G_PA14_52160 or G_PA14_58110

51. Nicotinate-nucleotide adenylyltransferase, EC 2.7.7.1, 2.7.7.18
   ATP + H+ + Nicotinate D-ribonucleotide ⇌ Diphosphate + Deamino-NAD+  (cytosol)
   Genes: G_PA14_12020

52. 5'-nucleotidase (dCMP), EC 3.1.3.5, 3.1.3.89
   H2O + DCMP → Phosphate + Deoxycytidine  (cytosol)
   Genes: G_PA14_17450

53. 5'-nucleotidase (CMP), EC 3.1.3.5, 3.1.3.91
   H2O + CMP → Phosphate + Cytidine  (cytosol)
   Genes: G_PA14_17450

54. 5'-nucleotidase (dAMP), EC 3.1.3.5, 3.1.3.89
   H2O + DAMP → Phosphate + Deoxyadenosine  (cytosol)
   Genes: G_PA14_17450

55. Deoxyadenosine deaminase, EC 3.5.4.4
   H2O + H+ + Deoxyadenosine → Ammonium + Deoxyinosine  (cytosol)
   Genes: G_PA14_01830

56. 5'-nucleotidase (AMP), EC 3.1.3.5
   H2O + AMP → Phosphate + Adenosine  (cytosol)
   Genes: G_PA14_17450

57. Adenosine deaminase, EC 3.5.4.4
   H2O + H+ + Adenosine → Ammonium + Inosine  (cytosol)
   Genes: G_PA14_01830

58. Nucleoside triphosphate pyrophosphorylase (atp), EC 3.6.1.8, 3.6.1.9
   ATP + H2O → H+ + AMP + Diphosphate  (cytosol)
   Genes: G_PA14_52160

59. Peroxyaminoacrylate reductase
   NADH + Peroxyaminoacrylate → H2O + NAD+ + 3-Aminoacrylate  (cytosol)
   Genes: G_PA14_70480

60. 3-aminoacrylate hydrolase, EC 3.5.1.-
   H2O + H+ + 3-Aminoacrylate → Ammonium + Malonate semialdehyde  (cytosol)
   Genes: G_PA14_24610

61. Ribonucleoside-diphosphate reductase (ADP), EC 1.17.4.1
   ADP + Reduced thioredoxin → H2O + DADP + Oxidized thioredoxin  (cytosol)
   Genes: G_PA14_49470 and G_PA14_49460 and G_PA14_69200

62. Ribonucleoside-diphosphate reductase (GDP), EC 1.17.4.1
   GDP + Reduced thioredoxin → H2O + DGDP + Oxidized thioredoxin  (cytosol)
   Genes: G_PA14_49470 and G_PA14_49460 and G_PA14_69200

63. Deoxyguanylate kinase (dGMP:ATP), EC 2.7.4.12, 2.7.4.13, 2.7.4.8
   ATP + DGMP ⇌ ADP + DGDP  (cytosol)
   Genes: G_PA14_70440

64. Nucleoside-diphosphate kinase (ATP:dGDP), EC 2.7.4.6
   ATP + DGDP ⇌ ADP + DGTP  (cytosol)
   Genes: G_PA14_14820

65. Nucleoside triphosphate tripolyhydrolase, EC 3.1.5.1
   H2O + DGTP → Inorganic triphosphate + Deoxyguanosine  (cytosol)
   Genes: G_PA14_24730

66. Nucleoside triphosphate pyrophosphorylase (dgtp), EC 3.6.1.-, 3.6.1.19, 3.6.1.9, 3.6.1.8
   H2O + DGTP → H+ + Diphosphate + DGMP  (cytosol)
   Genes: G_PA14_52160

67. 5'-nucleotidase (dGMP), EC 3.1.3.5, 3.1.3.89
   H2O + DGMP → Phosphate + Deoxyguanosine  (cytosol)
   Genes: G_PA14_17450

68. Ribonucleoside-diphosphate reductase (UDP), EC 1.17.4.1
   UDP + Reduced thioredoxin → H2O + Oxidized thioredoxin + DUDP  (cytosol)
   Genes: G_PA14_49470 and G_PA14_49460 and G_PA14_69200

69. Nucleoside triphosphate pyrophosphorylase (gtp), EC 3.6.1.-, 3.6.1.8, 3.6.1.9
   H2O + GTP → H+ + Diphosphate + GMP  (cytosol)
   Genes: G_PA14_52160

Genes: G_PA14_24610, G_PA14_01830, G_PA14_44500, G_PA14_12490, G_PA14_07700, G_PA_s0001, G_PA14_05690, G_PA14_23320, G_PA14_16700, G_PA14_19090, G_PA14_70440, G_PA14_16500, G_PA14_42220, G_PA14_49890, G_PA14_25740, G_PA14_44140, G_PA14_70260, G_PA14_44770, G_PA14_61460, G_PA14_44740, G_PA14_44710, G_PA14_44760, G_PA14_01760, G_PA14_60870, G_PA14_14820, G_PA14_12020, G_PA14_17450, G_PA14_05050, G_PA14_52160, G_PA14_24730, G_PA14_53140, G_PA14_56790, G_PA14_70480, G_PA14_49470, G_PA14_49460, G_PA14_69200, G_PA14_04480, G_PA14_17080, G_PA14_69940, G_PA14_61470, G_PA14_05270, G_PA14_58110